# Cardiolipin Biosynthesis CL(18:4(6Z,9Z,12Z,15Z)/18:0/20:4(5Z,8Z,11Z,14Z)/22:6(4Z,7Z,10Z,13Z,16Z,19Z)) (SMP0660156)

Organism: Rattus norvegicus
Category: Metabolite Pathway / Metabolic

## Summary
Cardiolipin (CL) is an important component of the inner mitochondrial membrane where it constitutes about 20% of the total lipid composition. It is essential for the optimal function of numerous enzymes that are involved in mitochondrial energy metabolism (Wikipedia). Cardiolipin biosynthesis occurs mainly in the mitochondria, but there also exists an alternative synthesis route for CDP-diacylglycerol that takes place in the endoplasmic reticulum. This second route may supplement this pathway. All membrane-localized enzymes are coloured dark green in the image. First, dihydroxyacetone phosphate (or glycerone phosphate) from glycolysis is used by the cytosolic enzyme glycerol-3-phosphate dehydrogenase [NAD(+)] to synthesize sn-glycerol 3-phosphate. Second, the mitochondrial outer membrane enzyme glycerol-3-phosphate acyltransferase esterifies an acyl-group to the sn-1 position of sn-glycerol 3-phosphate to form 1-acyl-sn-glycerol 3-phosphate (lysophosphatidic acid or LPA). Third, the enzyme 1-acyl-sn-glycerol-3-phosphate acyltransferase converts LPA into phosphatidic acid (PA or 1,2-diacyl-sn-glycerol 3-phosphate) by esterifying an acyl-group to the sn-2 position of the glycerol backbone. PA is then transferred to the inner mitochondrial membrane to continue cardiolipin synthesis. Fourth, magnesium-dependent phosphatidate cytidylyltransferase catalyzes the conversion of PA into CDP-diacylglycerol. Fifth, CDP-diacylglycerol--glycerol-3-phosphate 3-phosphatidyltransferase synthesizes phosphatidylglycerophosphate (PGP). Sixth, phosphatidylglycerophosphatase and protein-tyrosine phosphatase dephosphorylates PGP to form phosphatidylglycerol (PG). Last, cardiolipin synthase catalyzes the synthesis of cardiolipin by transferring a phosphatidyl group from a second CDP-diacylglycerol to PG. It requires a divalent metal cation cofactor.

## References
PMID 15057822, PMID 22673903, PMID 15489334, PMID 15632090